curated_model_2017_09_19_11:19:20 (gulermalaria/iPfal17_curation): Folate Metabolism
Organism: an organism or community that the file does not name
4 reactions and 3 genes.
The model file names no subsystems; reactions are grouped by the subsystem or pathway that their identifiers have in BiGG, VMH, KEGG or MetaCyc, so a group may be only a fragment of its pathway.

reaction | equation | compartment | EC | gene rule | PMID
alkaline phosphatase | 2 Amino 4 hydroxy 6 erythro 1 2 3 trihydroxypropyl dihydropteridine triphosphate + 3 H2O -> Dihydroneopterin + 2 H + 3 Phosphate | cytoplasm | 3.1.3.1 | PFL1260w | -
methylenetetrahydrofolate dehydrogenase (NADP+) | 5 10 Methylenetetrahydrofolate + NADP+ <-> 5 10 Methenyltetrahydrofolate + Nicotinamide adenine dinucleotide phosphate reduced | cytoplasm | 1.5.1.5 | PFF1490w | -
methenyltetrahydrofolate cyclohydrolase | H2O + 5 10 Methenyltetrahydrofolate <-> 10_Formyltetrahydrofolate + H | cytoplasm | 1.5.1.15, 3.5.4.9 | PFF1490w | -
tetrahydrofolate synthase | ATP + L_Glutamate + 5 6 7 8 Tetrahydrofolate <-> ADP + H + Phosphate + Tetrahydrofolyl Glu 2 | cytoplasm | 6.3.2.17 | PF13_0140 | -